One subsystem of Enterobacter-Hormaechei (paromita98/RECONSTRUCTION-OF-GENOME-SCALE-METABOLIC-MODEL), a genome-scale metabolic model of Enterobacter hormaechei: 3 reactions and 1 gene.

1. rxn03721, EC 3.1.8.1
   H2O + DNTP <-> H+ + PNP + DETP  (cytosol)
   Genes: NZ_CP035385_1_4609551_4608229

2. rxn03837, EC 3.1.8.1
   H2O + Paraoxon <-> H+ + PNP + Diethylphosphoric acid  (cytosol)
   Genes: NZ_CP035385_1_4609551_4608229

3. rxn11584, EC 3.1.8.1
   H2O + Aryl dialkyl phosphate <-> H+ + Phenol + Dialkyl phosphate  (cytosol)
   Genes: NZ_CP035385_1_4609551_4608229

Subsystem: parathion degradation